asp_ana (SBRG/MetPath): Glutamate Metabolism
Organism: Escherichia coli str. K-12 substr. MG1655
6 reactions and 11 genes.

1. Glutaminase, EC 1.4.1.13, 1.4.7.1, 3.5.1.2
   L-Glutamine + H2O -> L-Glutamate + Ammonium  (periplasm)
   Genes: ansB [b2957]

2. Glutamine synthetase, EC 6.3.1.2
   ATP + L-Glutamate + Ammonium -> ADP + L-Glutamine + H+ + Phosphate  (cytosol)
   Genes: glnA [b3870] or puuA [b1297]

3. Glutaminase, EC 1.4.1.13, 1.4.7.1, 3.5.1.2
   L-Glutamine + H2O -> L-Glutamate + Ammonium  (cytosol)
   Genes: pabB [b1812] or glsA [b0485] or glsB [b1524]

4. Glutamate Decarboxylase, EC 4.1.1.15
   L-Glutamate + H+ -> 4-Aminobutanoate + CO2  (cytosol)
   Genes: gadA [b3517] or gadB [b1493]

5. Glutamate dehydrogenase (NADP), EC 1.4.1.13, 1.4.1.3, 1.4.1.4
   L-Glutamate + H2O + Nicotinamide adenine dinucleotide phosphate <-> 2-Oxoglutarate + H+ + Nicotinamide adenine dinucleotide phosphate - reduced + Ammonium  (cytosol)
   Genes: gdhA [b1761]

6. Glutamate synthase (NADPH), EC 1.4.1.13
   2-Oxoglutarate + L-Glutamine + H+ + Nicotinamide adenine dinucleotide phosphate - reduced -> 2 L-Glutamate + Nicotinamide adenine dinucleotide phosphate  (cytosol)
   Genes: gltB [b3212] and gltD [b3213]

Genes: glnA, puuA, gadA, gadB, gdhA, pabB, glsA, glsB, ansB, gltB, gltD